2676753.3 (emmamglass/Gardnerella_Pangenome): genome-scale metabolic model of Bifidobacteriaceae bacterium NR043
File 2676753.3.sbml in the GitHub repository emmamglass/Gardnerella_Pangenome.

The model has 724 reactions, 787 metabolites and 446 genes. Metabolites by compartment: cytosol 742, extracellular 45.
The model file names no subsystems; reactions are grouped by the subsystem or pathway that their identifiers have in BiGG, VMH, KEGG or MetaCyc, so a group may be only a fragment of its pathway.

Subsystems (reactions, genes):
- Reactions with no subsystem: 101, 62
- Purine metabolism: 67, 70
- Exchange and demand reactions: 46, 0
- Transport: 43, 0
- Pyrimidine metabolism: 38, 52
- Fatty acid biosynthesis: 36, 5
- Aminoacyl-tRNA biosynthesis: 19, 24
- Glycolysis / Gluconeogenesis: 19, 23
- Cysteine and methionine metabolism: 19, 18
- Porphyrin and chlorophyll metabolism: 15, 15
- Arginine and proline metabolism: 15, 12
- Starch and sucrose metabolism: 14, 15
- One carbon pool by folate: 14, 9
- Pentose phosphate pathway: 13, 17
- Amino sugar and nucleotide sugar metabolism: 13, 11
- Phenylalanine, tyrosine and tryptophan biosynthesis: 12, 13
- Nicotinate and nicotinamide metabolism: 12, 12
- Alanine, aspartate and glutamate metabolism: 11, 16
- Glycine, serine and threonine metabolism: 10, 11
- Terpenoid backbone biosynthesis: 9, 7
- Pantothenate and CoA biosynthesis: 8, 7
- Phenylalanine metabolism: 8, 10
- Folate biosynthesis: 8, 5
- Thiamine metabolism: 8, 6
- Peptidoglycan biosynthesis: 7, 11
- Glycerolipid metabolism: 6, 9
- Selenocompound metabolism: 6, 15
- Glycerophospholipid metabolism: 6, 5
- Drug metabolism - other enzymes: 6, 5
- Fructose and mannose metabolism: 5, 5
- Tyrosine metabolism: 5, 4
- Galactose metabolism: 5, 7
- Lysine biosynthesis: 4, 7
- Vitamin B6 metabolism: 4, 4
- Propanoate metabolism: 4, 4
- Pyruvate metabolism: 4, 4
- Riboflavin metabolism: 4, 3
- Valine, leucine and isoleucine degradation: 4, 3
- Valine, leucine and isoleucine biosynthesis: 4, 3
- Limonene and pinene degradation: 4, 1
- Methane metabolism: 3, 3
- D-Glutamine and D-glutamate metabolism: 3, 3
- Aminobenzoate degradation: 3, 3
- Sphingolipid metabolism: 3, 3
- Streptomycin biosynthesis: 3, 3
- Citrate cycle (TCA cycle): 3, 4
- Inositol phosphate metabolism: 3, 1
- Carbon fixation in photosynthetic organisms: 3, 4
- Biotin metabolism: 2, 2
- Ubiquinone and other terpenoid-quinone biosynthesis: 2, 3
- Tryptophan metabolism: 2, 3
- Pentose and glucuronate interconversions: 2, 2
- Taurine and hypotaurine metabolism: 2, 2
- molybdenum cofactor biosynthesis: 2, 3
- Fatty Acid Degradation: 2, 2
- Glutathione metabolism: 2, 1
- D-Alanine metabolism: 2, 4
- Naphthalene degradation: 2, 1
- Butanoate metabolism: 2, 2
- Cyanoamino acid metabolism: 2, 1
- Glyoxylate and dicarboxylate metabolism: 2, 3
- Nitrotoluene degradation: 1, 1
- glycerol degradation V: 1, 1
- Styrene degradation: 1, 2
- lactose degradation II: 1, 1
- Histidine metabolism: 1, 1
- Nitrogen metabolism: 1, 4
- Steroid hormone biosynthesis: 1, 1
- Chlorocyclohexane and chlorobenzene degradation: 1, 1
- Ascorbate and aldarate metabolism: 1, 4
- Sulfur metabolism: 1, 1
- enterobacterial common antigen biosynthesis: 1, 1
- Fatty acid elongation: 1, 1
- Synthesis and degradation of ketone bodies: 1, 1
- Chloroalkane and chloroalkene degradation: 1, 1
- Phenylpropanoid biosynthesis: 1, 1
- Benzoate degradation: 1, 1
- cyanate degradation: 1, 1
- Zeatin biosynthesis: 1, 1
- Butirosin and neomycin biosynthesis: 1, 1
- Biosynthesis of ansamycins: 1, 2
- Caprolactam degradation: 1, 1
- superpathway of seleno-compound metabolism: 1, 2
- Steroid biosynthesis: 1, 0
- assimilatory sulfate reduction II: 1, 0
- oleate biosynthesis III (cyanobacteria): 1, 0
- lovastatin biosynthesis: 1, 0
- stearate biosynthesis III (fungi): 1, 0
- hydrogen sulfide biosynthesis I: 1, 0
- superpathway of coenzyme A biosynthesis III (mammals): 1, 0
- sulfur oxidation II (Fe+3-dependent): 1, 0
- archaetidylserine and archaetidylethanolamine biosynthesis: 1, 0
- indolmycin biosynthesis: 1, 0
- superpathway of chorismate metabolism: 1, 0
- hydrogen sulfide biosynthesis II (mammalian): 1, 0
- sulfide oxidation IV (metazoa): 1, 0
- hydrogen production I: 1, 0
- 1,3-propanediol biosynthesis (engineered): 1, 0
- nitrite-dependent anaerobic methane oxidation: 1, 0

Biomass reaction Biomass Reaction: 0.4 Protein biosynthesis + 0.15 RNA transcription + 0.05 DNA replication + 0.05 Lipid + 0.2 Cofactor Pool + 20 H2O + 20 ATP => Biomass + 20 ADP + 20 Phosphate